Pathway: Metabolic pathways - Populus trichocarpa (black cottonwood) (part 1 of 13)
KEGG pathway pop01100
Organism: Populus trichocarpa (black cottonwood) (Eukaryotes > Plants > Eudicots > Willow family)
The steps and any description are KEGG's general ones. This genome's genes are matched to them by orthology.
Class: Pathway map

Fatty acid biosynthesis, elongation (module M00083, complete in this genome):
1. Acetyl-[acyl-carrier protein] + Malonyl-[acyl-carrier protein] <=> Acetoacetyl-[acp]. Acetyl-[acyl-carrier protein] + Malonyl-[acyl-carrier protein] <=> Acetoacetyl-[acp] + CO2 + Acyl-carrier protein (R04355, EC 2.3.1.179). Catalysed by 3-oxoacyl-[acyl-carrier-protein] synthase II: 18100296, 7458279, 7462999, 7465326, 7467069, 7483587, 7490534.
2. Acetoacetyl-[acp] <=> (3R)-3-Hydroxybutanoyl-[acyl-carrier protein]. (3R)-3-Hydroxybutanoyl-[acyl-carrier protein] + NADP+ <=> Acetoacetyl-[acp] + NADPH + H+ (R04533, EC 1.1.1.100). Catalysed by 3-oxoacyl-[acyl-carrier protein] reductase: 18108234, 7453591, 7460034, 7480928, 7489673, 7489674.
3. (3R)-3-Hydroxybutanoyl-[acyl-carrier protein] <=> But-2-enoyl-[acyl-carrier protein]. (3R)-3-Hydroxybutanoyl-[acyl-carrier protein] <=> But-2-enoyl-[acyl-carrier protein] + H2O (R04428, EC 4.2.1.59). Catalysed by 3-hydroxyacyl-[acyl-carrier-protein] dehydratase: 7461544.
4. But-2-enoyl-[acyl-carrier protein] <=> Butyryl-[acp]. Butyryl-[acp] + NAD+ <=> But-2-enoyl-[acyl-carrier protein] + NADH + H+ (R04429, EC 1.3.1.9). Catalysed by enoyl-[acyl-carrier protein] reductase I: 127905084, 7455770, 7461391, 7483981. Alternatively: Butyryl-[acp] + NADP+ <=> But-2-enoyl-[acyl-carrier protein] + NADPH + H+ (R04430, EC 1.3.1.10, 1.3.1.-). Catalysed by enoyl-[acyl-carrier protein] reductase I: 127905084, 7455770, 7461391, 7483981; mitochondrial enoyl-[acyl-carrier protein] reductase / trans-2-enoyl-CoA reductase: 18095021.
5. Butyryl-[acp] + Malonyl-[acyl-carrier protein] <=> 3-Oxohexanoyl-[acp]. Butyryl-[acp] + Malonyl-[acyl-carrier protein] <=> 3-Oxohexanoyl-[acp] + CO2 + Acyl-carrier protein (R04952, EC 2.3.1.179). Catalysed by 3-oxoacyl-[acyl-carrier-protein] synthase II: 18100296, 7458279, 7462999, 7465326, 7467069, 7483587, 7490534.
6. 3-Oxohexanoyl-[acp] <=> (3R)-3-Hydroxyhexanoyl-[acyl-carrier protein]. (3R)-3-Hydroxyhexanoyl-[acyl-carrier protein] + NADP+ <=> 3-Oxohexanoyl-[acp] + NADPH + H+ (R04953, EC 1.1.1.100). Catalysed by 3-oxoacyl-[acyl-carrier protein] reductase: 18108234, 7453591, 7460034, 7480928, 7489673, 7489674.
7. (3R)-3-Hydroxyhexanoyl-[acyl-carrier protein] <=> trans-Hex-2-enoyl-[acp]. (3R)-3-Hydroxyhexanoyl-[acyl-carrier protein] <=> trans-Hex-2-enoyl-[acp] + H2O (R04954, EC 4.2.1.59). Catalysed by 3-hydroxyacyl-[acyl-carrier-protein] dehydratase: 7461544.
8. trans-Hex-2-enoyl-[acp] <=> Hexanoyl-[acp]. Hexanoyl-[acp] + NAD+ <=> trans-Hex-2-enoyl-[acp] + NADH + H+ (R04955, EC 1.3.1.9). Catalysed by enoyl-[acyl-carrier protein] reductase I: 127905084, 7455770, 7461391, 7483981. Alternatively: Hexanoyl-[acp] + NADP+ <=> trans-Hex-2-enoyl-[acp] + NADPH + H+ (R04956, EC 1.3.1.10, 1.3.1.-). Catalysed by enoyl-[acyl-carrier protein] reductase I: 127905084, 7455770, 7461391, 7483981; mitochondrial enoyl-[acyl-carrier protein] reductase / trans-2-enoyl-CoA reductase: 18095021.
9. Hexanoyl-[acp] + Malonyl-[acyl-carrier protein] <=> 3-Oxooctanoyl-[acp]. Hexanoyl-[acp] + Malonyl-[acyl-carrier protein] <=> 3-Oxooctanoyl-[acp] + CO2 + Acyl-carrier protein (R04957, EC 2.3.1.179). Catalysed by 3-oxoacyl-[acyl-carrier-protein] synthase II: 18100296, 7458279, 7462999, 7465326, 7467069, 7483587, 7490534.
10. 3-Oxooctanoyl-[acp] <=> (3R)-3-Hydroxyoctanoyl-[acyl-carrier protein]. (3R)-3-Hydroxyoctanoyl-[acyl-carrier protein] + NADP+ <=> 3-Oxooctanoyl-[acp] + NADPH + H+ (R04536, EC 1.1.1.100). Catalysed by 3-oxoacyl-[acyl-carrier protein] reductase: 18108234, 7453591, 7460034, 7480928, 7489673, 7489674.
11. (3R)-3-Hydroxyoctanoyl-[acyl-carrier protein] <=> trans-Oct-2-enoyl-[acp]. (3R)-3-Hydroxyoctanoyl-[acyl-carrier protein] <=> trans-Oct-2-enoyl-[acp] + H2O (R04537, EC 4.2.1.59). Catalysed by 3-hydroxyacyl-[acyl-carrier-protein] dehydratase: 7461544.
12. trans-Oct-2-enoyl-[acp] <=> Octanoyl-[acp]. Octanoyl-[acp] + NAD+ <=> trans-Oct-2-enoyl-[acp] + NADH + H+ (R04958, EC 1.3.1.9). Catalysed by enoyl-[acyl-carrier protein] reductase I: 127905084, 7455770, 7461391, 7483981. Alternatively: Octanoyl-[acp] + NADP+ <=> trans-Oct-2-enoyl-[acp] + NADPH + H+ (R04959, EC 1.3.1.10, 1.3.1.-). Catalysed by enoyl-[acyl-carrier protein] reductase I: 127905084, 7455770, 7461391, 7483981; mitochondrial enoyl-[acyl-carrier protein] reductase / trans-2-enoyl-CoA reductase: 18095021.
13. Octanoyl-[acp] + Malonyl-[acyl-carrier protein] <=> 3-Oxodecanoyl-[acp]. Octanoyl-[acp] + Malonyl-[acyl-carrier protein] <=> 3-Oxodecanoyl-[acp] + CO2 + Acyl-carrier protein (R04960, EC 2.3.1.179). Catalysed by 3-oxoacyl-[acyl-carrier-protein] synthase II: 18100296, 7458279, 7462999, 7465326, 7467069, 7483587, 7490534.
14. 3-Oxodecanoyl-[acp] <=> (3R)-3-Hydroxydecanoyl-[acyl-carrier protein]. (3R)-3-Hydroxydecanoyl-[acyl-carrier protein] + NADP+ <=> 3-Oxodecanoyl-[acp] + NADPH (R04534, EC 1.1.1.100). Catalysed by 3-oxoacyl-[acyl-carrier protein] reductase: 18108234, 7453591, 7460034, 7480928, 7489673, 7489674.
15. (3R)-3-Hydroxydecanoyl-[acyl-carrier protein] <=> trans-Dec-2-enoyl-[acp]. (3R)-3-Hydroxydecanoyl-[acyl-carrier protein] <=> trans-Dec-2-enoyl-[acp] + H2O (R04535, EC 4.2.1.59). Catalysed by 3-hydroxyacyl-[acyl-carrier-protein] dehydratase: 7461544.
16. trans-Dec-2-enoyl-[acp] <=> Decanoyl-[acp]. Decanoyl-[acp] + NAD+ <=> trans-Dec-2-enoyl-[acp] + NADH + H+ (R04961, EC 1.3.1.9). Catalysed by enoyl-[acyl-carrier protein] reductase I: 127905084, 7455770, 7461391, 7483981. Alternatively: Decanoyl-[acp] + NADP+ <=> trans-Dec-2-enoyl-[acp] + NADPH + H+ (R04962, EC 1.3.1.10, 1.3.1.-). Catalysed by enoyl-[acyl-carrier protein] reductase I: 127905084, 7455770, 7461391, 7483981; mitochondrial enoyl-[acyl-carrier protein] reductase / trans-2-enoyl-CoA reductase: 18095021.
17. Decanoyl-[acp] + Malonyl-[acyl-carrier protein] <=> 3-Oxododecanoyl-[acp]. Decanoyl-[acp] + Malonyl-[acyl-carrier protein] <=> 3-Oxododecanoyl-[acp] + CO2 + Acyl-carrier protein (R04963, EC 2.3.1.179). Catalysed by 3-oxoacyl-[acyl-carrier-protein] synthase II: 18100296, 7458279, 7462999, 7465326, 7467069, 7483587, 7490534.
18. 3-Oxododecanoyl-[acp] <=> (3R)-3-Hydroxydodecanoyl-[acyl-carrier protein]. (3R)-3-Hydroxydodecanoyl-[acyl-carrier protein] + NADP+ <=> 3-Oxododecanoyl-[acp] + NADPH + H+ (R04964, EC 1.1.1.100). Catalysed by 3-oxoacyl-[acyl-carrier protein] reductase: 18108234, 7453591, 7460034, 7480928, 7489673, 7489674.
19. (3R)-3-Hydroxydodecanoyl-[acyl-carrier protein] <=> trans-Dodec-2-enoyl-[acp]. (3R)-3-Hydroxydodecanoyl-[acyl-carrier protein] <=> trans-Dodec-2-enoyl-[acp] + H2O (R04965, EC 4.2.1.59). Catalysed by 3-hydroxyacyl-[acyl-carrier-protein] dehydratase: 7461544.
20. trans-Dodec-2-enoyl-[acp] <=> Dodecanoyl-[acyl-carrier protein]. Dodecanoyl-[acyl-carrier protein] + NAD+ <=> trans-Dodec-2-enoyl-[acp] + NADH + H+ (R04724, EC 1.3.1.9). Catalysed by enoyl-[acyl-carrier protein] reductase I: 127905084, 7455770, 7461391, 7483981. Alternatively: Dodecanoyl-[acyl-carrier protein] + NADP+ <=> trans-Dodec-2-enoyl-[acp] + NADPH + H+ (R04725, EC 1.3.1.10, 1.3.1.-). Catalysed by enoyl-[acyl-carrier protein] reductase I: 127905084, 7455770, 7461391, 7483981; mitochondrial enoyl-[acyl-carrier protein] reductase / trans-2-enoyl-CoA reductase: 18095021.
21. Dodecanoyl-[acyl-carrier protein] + Malonyl-[acyl-carrier protein] <=> 3-Oxotetradecanoyl-[acp]. Dodecanoyl-[acyl-carrier protein] + Malonyl-[acyl-carrier protein] <=> 3-Oxotetradecanoyl-[acp] + CO2 + Acyl-carrier protein (R04726, EC 2.3.1.179). Catalysed by 3-oxoacyl-[acyl-carrier-protein] synthase II: 18100296, 7458279, 7462999, 7465326, 7467069, 7483587, 7490534.
22. 3-Oxotetradecanoyl-[acp] <=> (3R)-3-Hydroxytetradecanoyl-[acyl-carrier protein]. (3R)-3-Hydroxytetradecanoyl-[acyl-carrier protein] + NADP+ <=> 3-Oxotetradecanoyl-[acp] + NADPH + H+ (R04566, EC 1.1.1.100). Catalysed by 3-oxoacyl-[acyl-carrier protein] reductase: 18108234, 7453591, 7460034, 7480928, 7489673, 7489674.
23. (3R)-3-Hydroxytetradecanoyl-[acyl-carrier protein] <=> trans-Tetradec-2-enoyl-[acp]. (3R)-3-Hydroxytetradecanoyl-[acyl-carrier protein] <=> trans-Tetradec-2-enoyl-[acp] + H2O (R04568, EC 4.2.1.59). Catalysed by 3-hydroxyacyl-[acyl-carrier-protein] dehydratase: 7461544.
24. trans-Tetradec-2-enoyl-[acp] <=> Tetradecanoyl-[acp]. Tetradecanoyl-[acp] + NAD+ <=> trans-Tetradec-2-enoyl-[acp] + NADH + H+ (R04966, EC 1.3.1.9). Catalysed by enoyl-[acyl-carrier protein] reductase I: 127905084, 7455770, 7461391, 7483981. Alternatively: Tetradecanoyl-[acp] + NADP+ <=> trans-Tetradec-2-enoyl-[acp] + NADPH + H+ (R04967, EC 1.3.1.10, 1.3.1.-). Catalysed by enoyl-[acyl-carrier protein] reductase I: 127905084, 7455770, 7461391, 7483981; mitochondrial enoyl-[acyl-carrier protein] reductase / trans-2-enoyl-CoA reductase: 18095021.
25. Tetradecanoyl-[acp] + Malonyl-[acyl-carrier protein] <=> 3-Oxohexadecanoyl-[acp]. Tetradecanoyl-[acp] + Malonyl-[acyl-carrier protein] <=> 3-Oxohexadecanoyl-[acp] + CO2 + Acyl-carrier protein (R04968, EC 2.3.1.179). Catalysed by 3-oxoacyl-[acyl-carrier-protein] synthase II: 18100296, 7458279, 7462999, 7465326, 7467069, 7483587, 7490534.
26. 3-Oxohexadecanoyl-[acp] <=> (3R)-3-Hydroxypalmitoyl-[acyl-carrier protein]. (3R)-3-Hydroxypalmitoyl-[acyl-carrier protein] + NADP+ <=> 3-Oxohexadecanoyl-[acp] + NADPH + H+ (R04543, EC 1.1.1.100). Catalysed by 3-oxoacyl-[acyl-carrier protein] reductase: 18108234, 7453591, 7460034, 7480928, 7489673, 7489674.
27. (3R)-3-Hydroxypalmitoyl-[acyl-carrier protein] <=> trans-Hexadec-2-enoyl-[acp]. (3R)-3-Hydroxypalmitoyl-[acyl-carrier protein] <=> trans-Hexadec-2-enoyl-[acp] + H2O (R04544, EC 4.2.1.59). Catalysed by 3-hydroxyacyl-[acyl-carrier-protein] dehydratase: 7461544.
28. trans-Hexadec-2-enoyl-[acp] <=> Hexadecanoyl-[acp]. Hexadecanoyl-[acp] + NAD+ <=> trans-Hexadec-2-enoyl-[acp] + NADH + H+ (R04969, EC 1.3.1.9). Catalysed by enoyl-[acyl-carrier protein] reductase I: 127905084, 7455770, 7461391, 7483981. Alternatively: Hexadecanoyl-[acp] + NADP+ <=> trans-Hexadec-2-enoyl-[acp] + NADPH + H+ (R04970, EC 1.3.1.10, 1.3.1.-). Catalysed by enoyl-[acyl-carrier protein] reductase I: 127905084, 7455770, 7461391, 7483981; mitochondrial enoyl-[acyl-carrier protein] reductase / trans-2-enoyl-CoA reductase: 18095021.

beta-Oxidation (module M00087, complete in this genome):
1. Palmitoyl-CoA <=> trans-Hexadec-2-enoyl-CoA. Palmitoyl-CoA + FAD <=> trans-Hexadec-2-enoyl-CoA + FADH2 (R01279, EC 1.3.3.6, 1.3.8.7). Catalysed by acyl-CoA oxidase: 18094597, 18104557, 7466081, 7471639, 7477094, 7487328, 7490225, 7494609; acyl-CoA dehydrogenase: 18096529, 7496669.
2. trans-Hexadec-2-enoyl-CoA <=> (S)-3-Hydroxyhexadecanoyl-CoA. (S)-3-Hydroxyhexadecanoyl-CoA <=> trans-Hexadec-2-enoyl-CoA + H2O (R04738, EC 4.2.1.17). Catalysed by enoyl-CoA hydratase: 7485829, 7485897; enoyl-CoA hydratase/3-hydroxyacyl-CoA dehydrogenase: 18101815, 7475903, 7476291.
3. (S)-3-Hydroxyhexadecanoyl-CoA <=> 3-Oxopalmitoyl-CoA. (S)-3-Hydroxyhexadecanoyl-CoA + NAD+ <=> 3-Oxopalmitoyl-CoA + NADH + H+ (R04737, EC 1.1.1.211, 1.1.1.35). Catalysed by enoyl-CoA hydratase/3-hydroxyacyl-CoA dehydrogenase: 18101815, 7475903, 7476291.
4. 3-Oxopalmitoyl-CoA <=> Tetradecanoyl-CoA + Acetyl-CoA. Tetradecanoyl-CoA + Acetyl-CoA <=> CoA + 3-Oxopalmitoyl-CoA (R03991, EC 2.3.1.16). Catalysed by acetyl-CoA acyltransferase 1: 18094516, 7460522, 7481465.
5. Tetradecanoyl-CoA <=> trans-Tetradec-2-enoyl-CoA. Tetradecanoyl-CoA + FAD <=> trans-Tetradec-2-enoyl-CoA + FADH2 (R03990, EC 1.3.3.6, 1.3.8.7). Catalysed by acyl-CoA oxidase: 18094597, 18104557, 7466081, 7471639, 7477094, 7487328, 7490225, 7494609; acyl-CoA dehydrogenase: 18096529, 7496669.
6. trans-Tetradec-2-enoyl-CoA <=> (S)-3-Hydroxytetradecanoyl-CoA. (S)-3-Hydroxytetradecanoyl-CoA <=> trans-Tetradec-2-enoyl-CoA + H2O (R04740, EC 4.2.1.17). Catalysed by enoyl-CoA hydratase: 7485829, 7485897; enoyl-CoA hydratase/3-hydroxyacyl-CoA dehydrogenase: 18101815, 7475903, 7476291.
7. (S)-3-Hydroxytetradecanoyl-CoA <=> 3-Oxotetradecanoyl-CoA. (S)-3-Hydroxytetradecanoyl-CoA + NAD+ <=> 3-Oxotetradecanoyl-CoA + NADH (R04739, EC 1.1.1.211, 1.1.1.35). Catalysed by enoyl-CoA hydratase/3-hydroxyacyl-CoA dehydrogenase: 18101815, 7475903, 7476291.
8. 3-Oxotetradecanoyl-CoA <=> Lauroyl-CoA + Acetyl-CoA. Lauroyl-CoA + Acetyl-CoA <=> CoA + 3-Oxotetradecanoyl-CoA (R03858, EC 2.3.1.16). Catalysed by acetyl-CoA acyltransferase 1: 18094516, 7460522, 7481465.
9. Lauroyl-CoA <=> 2-trans-Dodecenoyl-CoA. Lauroyl-CoA + FAD <=> 2-trans-Dodecenoyl-CoA + FADH2 (R03857, EC 1.3.3.6, 1.3.8.7). Catalysed by acyl-CoA oxidase: 18094597, 18104557, 7466081, 7471639, 7477094, 7487328, 7490225, 7494609; acyl-CoA dehydrogenase: 18096529, 7496669.
10. 2-trans-Dodecenoyl-CoA <=> (S)-3-Hydroxydodecanoyl-CoA. (S)-3-Hydroxydodecanoyl-CoA <=> 2-trans-Dodecenoyl-CoA + H2O (R04170, EC 4.2.1.17). Catalysed by enoyl-CoA hydratase: 7485829, 7485897; enoyl-CoA hydratase/3-hydroxyacyl-CoA dehydrogenase: 18101815, 7475903, 7476291.
11. (S)-3-Hydroxydodecanoyl-CoA <=> 3-Oxododecanoyl-CoA. (S)-3-Hydroxydodecanoyl-CoA + NAD+ <=> 3-Oxododecanoyl-CoA + NADH + H+ (R04741, EC 1.1.1.211, 1.1.1.35). Catalysed by enoyl-CoA hydratase/3-hydroxyacyl-CoA dehydrogenase: 18101815, 7475903, 7476291.
12. 3-Oxododecanoyl-CoA <=> Decanoyl-CoA + Acetyl-CoA. Decanoyl-CoA + Acetyl-CoA <=> CoA + 3-Oxododecanoyl-CoA (R04742, EC 2.3.1.16). Catalysed by acetyl-CoA acyltransferase 1: 18094516, 7460522, 7481465.
13. Decanoyl-CoA <=> trans-Dec-2-enoyl-CoA. Decanoyl-CoA + FAD <=> trans-Dec-2-enoyl-CoA + FADH2 (R04754, EC 1.3.3.6, 1.3.8.7). Catalysed by acyl-CoA oxidase: 18094597, 18104557, 7466081, 7471639, 7477094, 7487328, 7490225, 7494609; acyl-CoA dehydrogenase: 18096529, 7496669.
14. trans-Dec-2-enoyl-CoA <=> (S)-Hydroxydecanoyl-CoA. (S)-Hydroxydecanoyl-CoA <=> trans-Dec-2-enoyl-CoA + H2O (R04744, EC 4.2.1.17). Catalysed by enoyl-CoA hydratase: 7485829, 7485897; enoyl-CoA hydratase/3-hydroxyacyl-CoA dehydrogenase: 18101815, 7475903, 7476291.
15. (S)-Hydroxydecanoyl-CoA <=> 3-Oxodecanoyl-CoA. (S)-Hydroxydecanoyl-CoA + NAD+ <=> 3-Oxodecanoyl-CoA + NADH + H+ (R04743, EC 1.1.1.211, 1.1.1.35). Catalysed by enoyl-CoA hydratase/3-hydroxyacyl-CoA dehydrogenase: 18101815, 7475903, 7476291.
16. 3-Oxodecanoyl-CoA <=> Octanoyl-CoA + Acetyl-CoA. Octanoyl-CoA + Acetyl-CoA <=> CoA + 3-Oxodecanoyl-CoA (R03778, EC 2.3.1.16). Catalysed by acetyl-CoA acyltransferase 1: 18094516, 7460522, 7481465.
17. Octanoyl-CoA <=> trans-Oct-2-enoyl-CoA. Octanoyl-CoA + FAD <=> trans-Oct-2-enoyl-CoA + FADH2 (R03777, EC 1.3.3.6, 1.3.8.7). Catalysed by acyl-CoA oxidase: 18094597, 18104557, 7466081, 7471639, 7477094, 7487328, 7490225, 7494609; acyl-CoA dehydrogenase: 18096529, 7496669.
18. trans-Oct-2-enoyl-CoA <=> (S)-3-Hydroxyoctanoyl-CoA. (S)-3-Hydroxyoctanoyl-CoA <=> trans-Oct-2-enoyl-CoA + H2O (R04746, EC 4.2.1.17). Catalysed by enoyl-CoA hydratase: 7485829, 7485897; enoyl-CoA hydratase/3-hydroxyacyl-CoA dehydrogenase: 18101815, 7475903, 7476291.
19. (S)-3-Hydroxyoctanoyl-CoA <=> 3-Oxooctanoyl-CoA. (S)-3-Hydroxyoctanoyl-CoA + NAD+ <=> 3-Oxooctanoyl-CoA + NADH + H+ (R04745, EC 1.1.1.211, 1.1.1.35). Catalysed by enoyl-CoA hydratase/3-hydroxyacyl-CoA dehydrogenase: 18101815, 7475903, 7476291.
20. 3-Oxooctanoyl-CoA <=> Hexanoyl-CoA + Acetyl-CoA. Hexanoyl-CoA + Acetyl-CoA <=> CoA + 3-Oxooctanoyl-CoA (R04747, EC 2.3.1.16). Catalysed by acetyl-CoA acyltransferase 1: 18094516, 7460522, 7481465.
21. Hexanoyl-CoA <=> trans-Hex-2-enoyl-CoA. Hexanoyl-CoA + FAD <=> trans-Hex-2-enoyl-CoA + FADH2 (R04751, EC 1.3.3.6, 1.3.8.7). Catalysed by acyl-CoA oxidase: 18094597, 18104557, 7466081, 7471639, 7477094, 7487328, 7490225, 7494609; acyl-CoA dehydrogenase: 18096529, 7496669.
22. trans-Hex-2-enoyl-CoA <=> (S)-Hydroxyhexanoyl-CoA. (S)-Hydroxyhexanoyl-CoA <=> trans-Hex-2-enoyl-CoA + H2O (R04749, EC 4.2.1.17). Catalysed by enoyl-CoA hydratase: 7485829, 7485897; enoyl-CoA hydratase/3-hydroxyacyl-CoA dehydrogenase: 18101815, 7475903, 7476291.
23. (S)-Hydroxyhexanoyl-CoA <=> 3-Oxohexanoyl-CoA. (S)-Hydroxyhexanoyl-CoA + NAD+ <=> 3-Oxohexanoyl-CoA + NADH + H+ (R04748, EC 1.1.1.211, 1.1.1.35). Catalysed by enoyl-CoA hydratase/3-hydroxyacyl-CoA dehydrogenase: 18101815, 7475903, 7476291.
24. 3-Oxohexanoyl-CoA <=> Butanoyl-CoA + Acetyl-CoA. Acetyl-CoA + Butanoyl-CoA <=> CoA + 3-Oxohexanoyl-CoA (R01177, EC 2.3.1.16, 2.3.1.9). Catalysed by acetyl-CoA C-acetyltransferase: 7458471, 7469336; acetyl-CoA acyltransferase 1: 18094516, 7460522, 7481465.
25. Butanoyl-CoA <=> Crotonoyl-CoA. Butanoyl-CoA + FAD <=> FADH2 + Crotonoyl-CoA (R01175, EC 1.3.3.6, 1.3.8.7). Catalysed by acyl-CoA oxidase: 18094597, 18104557, 7466081, 7471639, 7477094, 7487328, 7490225, 7494609; acyl-CoA dehydrogenase: 18096529, 7496669.
26. Crotonoyl-CoA <=> (S)-3-Hydroxybutanoyl-CoA. (S)-3-Hydroxybutanoyl-CoA <=> Crotonoyl-CoA + H2O (R03026, EC 4.2.1.17). Catalysed by enoyl-CoA hydratase: 7485829, 7485897; enoyl-CoA hydratase/3-hydroxyacyl-CoA dehydrogenase: 18101815, 7475903, 7476291.
27. (S)-3-Hydroxybutanoyl-CoA <=> Acetoacetyl-CoA. (S)-3-Hydroxybutanoyl-CoA + NAD+ <=> Acetoacetyl-CoA + NADH + H+ (R01975, EC 1.1.1.35). Catalysed by enoyl-CoA hydratase/3-hydroxyacyl-CoA dehydrogenase: 18101815, 7475903, 7476291.
28. Acetoacetyl-CoA <=> Acetyl-CoA. 2 Acetyl-CoA <=> CoA + Acetoacetyl-CoA (R00238, EC 2.3.1.16, 2.3.1.9). Catalysed by acetyl-CoA C-acetyltransferase: 7458471, 7469336; acetyl-CoA acyltransferase 1: 18094516, 7460522, 7481465.

Phytosterol biosynthesis, squalene 2,3-epoxide => campesterol/sitosterol (module M00917, complete in this genome):
1. (S)-2,3-Epoxysqualene <=> Cycloartenol (R03200, EC 5.4.99.8). Catalysed by cycloartenol synthase: 18099961, 18107876, 7465579, 7485522, 7487228.
2. Cycloartenol <=> 24-Methylidenecycloartanol. Cycloartenol + S-Adenosyl-L-methionine <=> 24-Methylidenecycloartanol + S-Adenosyl-L-homocysteine (R07481, EC 2.1.1.41). Catalysed by sterol 24-C-methyltransferase: 18095100, 18106161, 7467341.
3. 24-Methylidenecycloartanol <=> 3beta-Hydroxy-4beta,14alpha-dimethyl-9beta,19-cyclo-5alpha-ergost-24(24(1))-en-4alpha-carboxylate. 24-Methylidenecycloartanol + 6 Ferrocytochrome b5 + 3 Oxygen + 6 H+ <=> 3beta-Hydroxy-4beta,14alpha-dimethyl-9beta,19-cyclo-5alpha-ergost-24(24(1))-en-4alpha-carboxylate + 6 Ferricytochrome b5 + 4 H2O (R12377, EC 1.14.18.10). Catalysed by plant 4,4-dimethylsterol C-4alpha-methyl-monooxygenase: 18094413, 7479230, 7488901.
4. 3beta-Hydroxy-4beta,14alpha-dimethyl-9beta,19-cyclo-5alpha-ergost-24(24(1))-en-4alpha-carboxylate <=> Cycloeucalenone. 3beta-Hydroxy-4beta,14alpha-dimethyl-9beta,19-cyclo-5alpha-ergost-24(24(1))-en-4alpha-carboxylate + NAD+ <=> Cycloeucalenone + NADH + CO2 + H+ (R12371, EC 1.1.1.418). Catalysed by plant 3beta-hydroxysteroid-4alpha-carboxylate 3-dehydrogenase: 18100844, 7492281.
5. Cycloeucalenone <=> Cycloeucalenol. Reaction R12399. No gene is listed for this step.
6. Cycloeucalenol <=> Obtusifoliol (R03775, EC 5.5.1.9). Catalysed by cycloeucalenol cycloisomerase: 7454702.
7. Obtusifoliol <=> 4alpha-Methyl-5alpha-ergosta-8,14,24(28)-trien-3beta-ol. Obtusifoliol + 3 [Reduced NADPH---hemoprotein reductase] + 3 Oxygen <=> 4alpha-Methyl-5alpha-ergosta-8,14,24(28)-trien-3beta-ol + Formate + 3 [Oxidized NADPH---hemoprotein reductase] + 4 H2O (R05731, EC 1.14.14.154). Catalysed by sterol 14alpha-demethylase: 7481174, 7482828.
8. 4alpha-Methyl-5alpha-ergosta-8,14,24(28)-trien-3beta-ol <=> 4alpha-Methylfecosterol. 4alpha-Methyl-5alpha-ergosta-8,14,24(28)-trien-3beta-ol + NADPH + H+ <=> 4alpha-Methylfecosterol + NADP+ (R07483, EC 1.3.1.70). Catalysed by Delta14-sterol reductase: 18100073.
9. 4alpha-Methylfecosterol <=> 24-Methylenelophenol (R07484, EC 5.3.3.5). Catalysed by cholestenol Delta-isomerase: 7496516.
10. 24-Methylenelophenol <=> 24-Ethylidenelophenol. S-Adenosyl-L-methionine + 24-Methylenelophenol <=> S-Adenosyl-L-homocysteine + 24-Ethylidenelophenol (R05776, EC 2.1.1.143). Catalysed by 24-methylenesterol C-methyltransferase: 7490620, 7494000.
11. 24-Ethylidenelophenol <=> 4alpha-Carboxy-stigmasta-7,24(24(1))-dien-3beta-ol. 24-Ethylidenelophenol + 6 Ferrocytochrome b5 + 3 Oxygen + 6 H+ <=> 4alpha-Carboxy-stigmasta-7,24(24(1))-dien-3beta-ol + 6 Ferricytochrome b5 + 4 H2O (R12379, EC 1.14.18.11). Catalysed by plant 4alpha-monomethylsterol monooxygenase: 7481517, 7485682.
12. 4alpha-Carboxy-stigmasta-7,24(24(1))-dien-3beta-ol <=> Avenastenone. 4alpha-Carboxy-stigmasta-7,24(24(1))-dien-3beta-ol + NAD+ <=> Avenastenone + NADH + CO2 + H+ (R12376, EC 1.1.1.418). Catalysed by plant 3beta-hydroxysteroid-4alpha-carboxylate 3-dehydrogenase: 18100844, 7492281.
13. Avenastenone <=> Delta7-Avenasterol. Reaction R12401. No gene is listed for this step.
14. Delta7-Avenasterol <=> 5-Dehydroavenasterol. Delta7-Avenasterol + 2 Ferrocytochrome b5 + Oxygen + 2 H+ <=> 5-Dehydroavenasterol + 2 Ferricytochrome b5 + 2 H2O (R07486, EC 1.14.19.20). Catalysed by Delta7-sterol 5-desaturase: 18099473, 7456835.
15. 5-Dehydroavenasterol <=> Isofucosterol (R07487, EC 1.3.1.21). Catalysed by 7-dehydrocholesterol reductase: 7455518, 7490847.
16. Isofucosterol <=> beta-Sitosterol. Isofucosterol + NADPH + H+ <=> beta-Sitosterol + NADP+ (R07488, EC 1.3.1.-). Catalysed by Delta24-sterol reductase: 7460681, 7481591.
17. From the product of step 9: 24-Methylenelophenol <=> 3beta-Hydroxyergosta-7,24(24(1))-dien-4alpha-carboxylate. 24-Methylenelophenol + 6 Ferrocytochrome b5 + 3 Oxygen + 6 H+ <=> 3beta-Hydroxyergosta-7,24(24(1))-dien-4alpha-carboxylate + 6 Ferricytochrome b5 + 4 H2O (R12378, EC 1.14.18.11). Catalysed by plant 4alpha-monomethylsterol monooxygenase: 7481517, 7485682.
18. 3beta-Hydroxyergosta-7,24(24(1))-dien-4alpha-carboxylate <=> Episterone. 3beta-Hydroxyergosta-7,24(24(1))-dien-4alpha-carboxylate + NAD+ <=> Episterone + NADH + CO2 + H+ (R12375, EC 1.1.1.418). Catalysed by plant 3beta-hydroxysteroid-4alpha-carboxylate 3-dehydrogenase: 18100844, 7492281.
19. Episterone <=> Episterol. Reaction R12400. No gene is listed for this step.
20. Episterol <=> 5-Dehydroepisterol. Episterol + 2 Ferrocytochrome b5 + Oxygen + 2 H+ <=> 5-Dehydroepisterol + 2 Ferricytochrome b5 + 2 H2O (R07491, EC 1.14.19.20). Catalysed by Delta7-sterol 5-desaturase: 18099473, 7456835.
21. 5-Dehydroepisterol <=> 24-Methylenecholesterol (R07492, EC 1.3.1.21). Catalysed by 7-dehydrocholesterol reductase: 7455518, 7490847.
22. 24-Methylenecholesterol <=> Campesterol. 24-Methylenecholesterol + NADPH + H+ <=> Campesterol + NADP+ (R07493, EC 1.3.1.-). Catalysed by Delta24-sterol reductase: 7460681, 7481591.

Jasmonic acid biosynthesis (module M00113, complete in this genome):
1. (9Z,12Z,15Z)-Octadecatrienoic acid <=> 13(S)-HPOT. (9Z,12Z,15Z)-Octadecatrienoic acid + Oxygen <=> 13(S)-HPOT (R07869, EC 1.13.11.12). Catalysed by lipoxygenase: 18094302, 18094717, 7463375, 7475684, 7477038, 7489299, 7494782, 7496048, 7496049, 7496589, 7497340.
2. 13(S)-HPOT <=> (9Z,15Z)-(13S)-12,13-Epoxyoctadeca-9,11,15-trienoic acid. 13(S)-HPOT <=> (9Z,15Z)-(13S)-12,13-Epoxyoctadeca-9,11,15-trienoic acid + H2O (R07863, EC 4.2.1.92). Catalysed by hydroperoxide dehydratase: 18104979, 7457505, 7462912, 7480604, 7480605.
3. (9Z,15Z)-(13S)-12,13-Epoxyoctadeca-9,11,15-trienoic acid <=> (9S,13S,15Z)-12-Oxophyto-10,15-dienoate (R03402, EC 5.3.99.6). Catalysed by allene oxide cyclase: 18107399, 7483932, 7494544.
4. (9S,13S,15Z)-12-Oxophyto-10,15-dienoate <=> (9S,13S,15Z)-12-Oxo-10,11-dihydrophyto-15-enoate. (9S,13S,15Z)-12-Oxo-10,11-dihydrophyto-15-enoate + NADP+ <=> (9S,13S,15Z)-12-Oxophyto-10,15-dienoate + NADPH + H+ (R03401, EC 1.3.1.42). Catalysed by 12-oxophytodienoic acid reductase: 127904172, 18098208, 18100347, 18104316, 18104317, 18104318, 18104319, 18107699, 18111136, 18111141.
5. (9S,13S,15Z)-12-Oxo-10,11-dihydrophyto-15-enoate <=> OPC8-CoA. ATP + (9S,13S,15Z)-12-Oxo-10,11-dihydrophyto-15-enoate + CoA <=> AMP + Diphosphate + OPC8-CoA (R07887, EC 6.2.1.-). Catalysed by OPC-8:0 CoA ligase 1: 7463467.
6. OPC8-CoA <=> trans-2-Enoyl-OPC8-CoA. OPC8-CoA + FAD <=> trans-2-Enoyl-OPC8-CoA + FADH2 (R07888, EC 1.3.3.6). Catalysed by acyl-CoA oxidase: 18094597, 18104557, 7466081, 7471639, 7477094, 7487328, 7490225, 7494609.
7. trans-2-Enoyl-OPC8-CoA => 3-Oxo-OPC8-CoA. 3-Hydroxy-OPC8-CoA <=> trans-2-Enoyl-OPC8-CoA + H2O (R07889, EC 4.2.1.17). Catalysed by enoyl-CoA hydratase/3-hydroxyacyl-CoA dehydrogenase: 18101815, 7475903, 7476291. Alternatively: 3-Hydroxy-OPC8-CoA + NAD+ <=> 3-Oxo-OPC8-CoA + NADH + H+ (R07890, EC 1.1.1.211, 1.1.1.35). Catalysed by enoyl-CoA hydratase/3-hydroxyacyl-CoA dehydrogenase: 18101815, 7475903, 7476291.
8. 3-Oxo-OPC8-CoA <=> OPC6-CoA. OPC6-CoA + Acetyl-CoA <=> CoA + 3-Oxo-OPC8-CoA (R07891, EC 2.3.1.16). Catalysed by acetyl-CoA acyltransferase 1: 18094516, 7460522, 7481465.
9. OPC6-CoA <=> trans-2-Enoyl-OPC6-CoA. OPC6-CoA + FAD <=> trans-2-Enoyl-OPC6-CoA + FADH2 (R07892, EC 1.3.3.6). Catalysed by acyl-CoA oxidase: 18094597, 18104557, 7466081, 7471639, 7477094, 7487328, 7490225, 7494609.
10. trans-2-Enoyl-OPC6-CoA => 3-Oxo-OPC6-CoA. 3-Hydroxy-OPC6-CoA <=> trans-2-Enoyl-OPC6-CoA + H2O (R07893, EC 4.2.1.17). Catalysed by enoyl-CoA hydratase/3-hydroxyacyl-CoA dehydrogenase: 18101815, 7475903, 7476291. Alternatively: 3-Hydroxy-OPC6-CoA + NAD+ <=> 3-Oxo-OPC6-CoA + NADH + H+ (R07894, EC 1.1.1.211, 1.1.1.35). Catalysed by enoyl-CoA hydratase/3-hydroxyacyl-CoA dehydrogenase: 18101815, 7475903, 7476291.
11. 3-Oxo-OPC6-CoA <=> OPC4-CoA. OPC4-CoA + Acetyl-CoA <=> CoA + 3-Oxo-OPC6-CoA (R07895, EC 2.3.1.16). Catalysed by acetyl-CoA acyltransferase 1: 18094516, 7460522, 7481465.
12. OPC4-CoA <=> trans-2-Enoyl-OPC4-CoA. OPC4-CoA + FAD <=> trans-2-Enoyl-OPC4-CoA + FADH2 (R07896, EC 1.3.3.6). Catalysed by acyl-CoA oxidase: 18094597, 18104557, 7466081, 7471639, 7477094, 7487328, 7490225, 7494609.
13. trans-2-Enoyl-OPC4-CoA => 3-Oxo-OPC4-CoA. 3-Hydroxy-OPC4-CoA <=> trans-2-Enoyl-OPC4-CoA + H2O (R07897, EC 4.2.1.17). Catalysed by enoyl-CoA hydratase/3-hydroxyacyl-CoA dehydrogenase: 18101815, 7475903, 7476291. Alternatively: 3-Hydroxy-OPC4-CoA + NAD+ <=> 3-Oxo-OPC4-CoA + NADH + H+ (R07898, EC 1.1.1.211, 1.1.1.35). Catalysed by enoyl-CoA hydratase/3-hydroxyacyl-CoA dehydrogenase: 18101815, 7475903, 7476291.
14. 3-Oxo-OPC4-CoA <=> (+)-7-Isojasmonic acid CoA. (+)-7-Isojasmonic acid CoA + Acetyl-CoA <=> CoA + 3-Oxo-OPC4-CoA (R07899, EC 2.3.1.16). Catalysed by acetyl-CoA acyltransferase 1: 18094516, 7460522, 7481465.
15. (+)-7-Isojasmonic acid CoA <=> (+)-7-Isojasmonic acid. Reaction R07902. No gene is listed for this step.

N-glycan precursor biosynthesis (module M00055, complete in this genome):
1. Dolichyl phosphate <=> N-Acetyl-D-glucosaminyldiphosphodolichol. UDP-N-acetyl-alpha-D-glucosamine + Dolichyl phosphate <=> UMP + N-Acetyl-D-glucosaminyldiphosphodolichol (R05969, EC 2.7.8.15). Catalysed by UDP-N-acetylglucosamine--dolichyl-phosphate N-acetylglucosaminephosphotransferase: 7458952, 7496109.
2. N-Acetyl-D-glucosaminyldiphosphodolichol <=> N,N'-Chitobiosyldiphosphodolichol. UDP-N-acetyl-D-glucosamine + N-Acetyl-D-glucosaminyldiphosphodolichol <=> UDP + N,N'-Chitobiosyldiphosphodolichol (R05970, EC 2.4.1.141). Catalysed by beta-1,4-N-acetylglucosaminyltransferase: 18098809, 7473871; beta-1,4-N-acetylglucosaminyltransferase: 7496816.
3. N,N'-Chitobiosyldiphosphodolichol <=> (GlcNAc)2 (Man)1 (PP-Dol)1. GDP-D-mannose + N,N'-Chitobiosyldiphosphodolichol <=> GDP + G00003 (R05972, EC 2.4.1.142). Catalysed by beta-1,4-mannosyltransferase: 18095521.
4. (GlcNAc)2 (Man)1 (PP-Dol)1 <=> (GlcNAc)2 (Man)2 (PP-Dol)1. GDP-D-mannose + G00003 <=> GDP + G00004 (R05973, EC 2.4.1.132). Catalysed by alpha-1,3/alpha-1,6-mannosyltransferase: 7472343.
5. (GlcNAc)2 (Man)2 (PP-Dol)1 <=> (GlcNAc)2 (Man)3 (PP-Dol)1. GDP-D-mannose + G00004 <=> GDP + G00005 (R06238, EC 2.4.1.257). Catalysed by alpha-1,3/alpha-1,6-mannosyltransferase: 7472343.
6. (GlcNAc)2 (Man)3 (PP-Dol)1 <=> (GlcNAc)2 (Man)4 (PP-Dol)1. G00005 + GDP-D-mannose <=> G10526 + GDP (R06127, EC 2.4.1.131). Catalysed by alpha-1,2-mannosyltransferase: 7454543.
7. (GlcNAc)2 (Man)4 (PP-Dol)1 <=> (GlcNAc)2 (Man)5 (PP-Dol)1. G10526 + GDP-D-mannose <=> G00006 + GDP (R06128, EC 2.4.1.131). Catalysed by alpha-1,2-mannosyltransferase: 7454543.
8. (GlcNAc)2 (Man)5 (PP-Dol)1 <=> (GlcNAc)2 (Man)6 (PP-Dol)1. Dolichyl phosphate D-mannose + G00006 <=> Dolichyl phosphate + G10595 (R06258, EC 2.4.1.258). Catalysed by alpha-1,3-mannosyltransferase: 7457948.
9. (GlcNAc)2 (Man)6 (PP-Dol)1 <=> (GlcNAc)2 (Man)7 (PP-Dol)1. Dolichyl phosphate D-mannose + G10595 <=> Dolichyl phosphate + G10596 (R06259, EC 2.4.1.259). Catalysed by alpha-1,2-mannosyltransferase: 7455950.
10. (GlcNAc)2 (Man)7 (PP-Dol)1 <=> (GlcNAc)2 (Man)8 (PP-Dol)1. Dolichyl phosphate D-mannose + G10596 <=> Dolichyl phosphate + G10597 (R06260, EC 2.4.1.260). Catalysed by alpha-1,6-mannosyltransferase: 7483803.
11. (GlcNAc)2 (Man)8 (PP-Dol)1 <=> (GlcNAc)2 (Man)9 (PP-Dol)1. Dolichyl phosphate D-mannose + G10597 <=> Dolichyl phosphate + G00007 (R06261, EC 2.4.1.261). Catalysed by alpha-1,2-mannosyltransferase: 7455950.
